One subsystem of SRR9222046.asm1 (Gibbons-Lab/2021_microbiome_course_data), a genome-scale metabolic model of an organism or community that the file does not name: 166 reactions and 95 genes (part 2 of 2).
The model file names no subsystems; reactions are grouped by the subsystem or pathway that their identifiers have in BiGG, VMH, KEGG or MetaCyc, so a group may be only a fragment of its pathway.

- ATP [cytosol] + H2O [cytosol] + 1,2-ditetradec-7-enoyl-sn-glycerol 3-phosphate [cytosol] → ADP [cytosol] + H+ [cytosol] + 1,2-ditetradec-7-enoyl-sn-glycerol 3-phosphate [periplasm] + Phosphate [cytosol]. Phosphatidate transport via ABC system (n-C14:1, periplasm), encoded by k141_49_169 or k141_58_7.
- ATP [cytosol] + H2O [cytosol] + 1,2-dihexadecanoyl-sn-glycerol 3-phosphate [cytosol] → ADP [cytosol] + H+ [cytosol] + 1,2-dihexadecanoyl-sn-glycerol 3-phosphate [periplasm] + Phosphate [cytosol]. Phosphatidate transport via ABC system (n-C16:0, periplasm), encoded by k141_27_115 or k141_49_169 or k141_58_7.
- ATP [cytosol] + H2O [cytosol] + 1,2-dihexadec-9-enoyl-sn-glycerol 3-phosphate [cytosol] → ADP [cytosol] + H+ [cytosol] + 1,2-dihexadec-9-enoyl-sn-glycerol 3-phosphate [periplasm] + Phosphate [cytosol]. Phosphatidate transport via ABC system (n-C16:1, periplasm), encoded by k141_27_115 or k141_49_169 or k141_58_7.
- ATP [cytosol] + H2O [cytosol] + 1,2-dioctadecanoyl-sn-glycerol 3-phosphate [cytosol] → ADP [cytosol] + H+ [cytosol] + 1,2-dioctadecanoyl-sn-glycerol 3-phosphate [periplasm] + Phosphate [cytosol]. Phosphatidate transport via ABC system (n-C18:0, periplasm), encoded by k141_27_115 or k141_49_169 or k141_58_7.
- ATP [cytosol] + H2O [cytosol] + 1,2-dioctadec-11-enoyl-sn-glycerol 3-phosphate [cytosol] → ADP [cytosol] + H+ [cytosol] + 1,2-dioctadec-11-enoyl-sn-glycerol 3-phosphate [periplasm] + Phosphate [cytosol]. Phosphatidate transport via ABC system (n-C18:1, periplasm), encoded by k141_27_115 or k141_49_169 or k141_58_7.
- ATP [cytosol] + H2O [cytosol] + Phosphatidylethanolamine (didodecanoyl, n-C12:0) [cytosol] → ADP [cytosol] + H+ [cytosol] + Phosphatidylethanolamine (didodecanoyl, n-C12:0) [periplasm] + Phosphate [cytosol]. Phosphatidylethanolamine transport via ABC system (n-C12:0, periplasm), encoded by k141_27_115 or k141_49_169 or k141_58_7.
- ATP [cytosol] + H2O [cytosol] + Phosphatidylethanolamine (ditetradecanoyl, n-C14:0) [cytosol] → ADP [cytosol] + H+ [cytosol] + Phosphatidylethanolamine (ditetradecanoyl, n-C14:0) [periplasm] + Phosphate [cytosol]. Phosphatidylethanolamine transport via ABC system (n-C14:0, periplasm), encoded by k141_27_115 or k141_49_169 or k141_58_7.
- ATP [cytosol] + H2O [cytosol] + Phosphatidylethanolamine (ditetradec-7-enoyl, n-C14:1) [cytosol] → ADP [cytosol] + H+ [cytosol] + Phosphatidylethanolamine (ditetradec-7-enoyl, n-C14:1) [periplasm] + Phosphate [cytosol]. Phosphatidylethanolamine transport via ABC system (n-C14:1, periplasm), encoded by k141_27_115 or k141_49_169 or k141_58_7.
- ATP [cytosol] + H2O [cytosol] + Phosphatidylethanolamine (dihexadecanoyl, n-C16:0) [cytosol] → ADP [cytosol] + H+ [cytosol] + Phosphatidylethanolamine (dihexadecanoyl, n-C16:0) [periplasm] + Phosphate [cytosol]. Phosphatidylethanolamine transport via ABC system (n-C16:0, periplasm), encoded by k141_27_115 or k141_49_169 or k141_58_7.
- ATP [cytosol] + H2O [cytosol] + Phosphatidylethanolamine (dihexadec-9enoyl, n-C16:1) [cytosol] → ADP [cytosol] + H+ [cytosol] + Phosphatidylethanolamine (dihexadec-9enoyl, n-C16:1) [periplasm] + Phosphate [cytosol]. Phosphatidylethanolamine transport via ABC system (n-C16:1, periplasm), encoded by k141_27_115 or k141_49_169 or k141_58_7.
- ATP [cytosol] + H2O [cytosol] + Phosphatidylethanolamine (dioctadecanoyl, n-C18:0) [cytosol] → ADP [cytosol] + H+ [cytosol] + Phosphatidylethanolamine (dioctadecanoyl, n-C18:0) [periplasm] + Phosphate [cytosol]. Phosphatidylethanolamine transport via ABC system (n-C18:0, periplasm), encoded by k141_27_115 or k141_49_169 or k141_58_7.
- ATP [cytosol] + H2O [cytosol] + Phosphatidylethanolamine (dioctadec-11-enoyl, n-C18:1) [cytosol] → ADP [cytosol] + H+ [cytosol] + Phosphatidylethanolamine (dioctadec-11-enoyl, n-C18:1) [periplasm] + Phosphate [cytosol]. Phosphatidylethanolamine transport via ABC system (n-C18:1, periplasm), encoded by k141_27_115 or k141_49_169 or k141_58_7.
- ATP [cytosol] + H2O [cytosol] + Phosphatidylglycerol (didodecanoyl, n-C12:0) [cytosol] → ADP [cytosol] + H+ [cytosol] + Phosphatidylglycerol (didodecanoyl, n-C12:0) [periplasm] + Phosphate [cytosol]. Phosphatidylglycerol transport via ABC system (n-C12:0, periplasm), encoded by k141_27_115 or k141_49_169 or k141_58_7.
- ATP [cytosol] + H2O [cytosol] + Phosphatidylglycerol (ditetradecanoyl, n-C14:0) [cytosol] → ADP [cytosol] + H+ [cytosol] + Phosphatidylglycerol (ditetradecanoyl, n-C14:0) [periplasm] + Phosphate [cytosol]. Phosphatidylglycerol transport via ABC system (n-C14:0, periplasm), encoded by k141_27_115 or k141_49_169 or k141_58_7.
- ATP [cytosol] + H2O [cytosol] + Phosphatidylglycerol (ditetradec-7-enoyl, n-C14:1) [cytosol] → ADP [cytosol] + H+ [cytosol] + Phosphatidylglycerol (ditetradec-7-enoyl, n-C14:1) [periplasm] + Phosphate [cytosol]. Phosphatidylglycerol transport via ABC system (n-C14:1, periplasm), encoded by k141_27_115 or k141_49_169 or k141_58_7.
- ATP [cytosol] + H2O [cytosol] + Phosphatidylglycerol (dihexadecanoyl, n-C16:0) [cytosol] → ADP [cytosol] + H+ [cytosol] + Phosphatidylglycerol (dihexadecanoyl, n-C16:0) [periplasm] + Phosphate [cytosol]. Phosphatidylglycerol transport via ABC system (n-C16:0, periplasm), encoded by k141_27_115 or k141_49_169 or k141_58_7.
- ATP [cytosol] + H2O [cytosol] + Phosphatidylglycerol (dihexadec-9-enoyl, n-C16:1) [cytosol] → ADP [cytosol] + H+ [cytosol] + Phosphatidylglycerol (dihexadec-9-enoyl, n-C16:1) [periplasm] + Phosphate [cytosol]. Phosphatidylglycerol transport via ABC system (n-C16:1, periplasm), encoded by k141_27_115 or k141_49_169 or k141_58_7.
- ATP [cytosol] + H2O [cytosol] + Phosphatidylglycerol (dioctadecanoyl, n-C18:0) [cytosol] → ADP [cytosol] + H+ [cytosol] + Phosphatidylglycerol (dioctadecanoyl, n-C18:0) [periplasm] + Phosphate [cytosol]. Phosphatidylglycerol transport via ABC system (n-C18:0, periplasm), encoded by k141_27_115 or k141_49_169 or k141_58_7.
- ATP [cytosol] + H2O [cytosol] + Phosphatidylglycerol (dioctadec-11-enoyl, n-C18:1) [cytosol] → ADP [cytosol] + H+ [cytosol] + Phosphatidylglycerol (dioctadec-11-enoyl, n-C18:1) [periplasm] + Phosphate [cytosol]. Phosphatidylglycerol transport via ABC system (n-C18:1, periplasm), encoded by k141_27_115 or k141_49_169 or k141_58_7.
- ATP [cytosol] + H2O [cytosol] + Phosphatidylglycerophosphate (didodecanoyl, n-C12:0) [cytosol] → ADP [cytosol] + H+ [cytosol] + Phosphatidylglycerophosphate (didodecanoyl, n-C12:0) [periplasm] + Phosphate [cytosol]. Phosphatidylglycerophosphate transport via ABC system (n-C12:0, periplasm), encoded by k141_27_115 or k141_49_169 or k141_58_7.
- ATP [cytosol] + H2O [cytosol] + Phosphatidylglycerophosphate (ditetradecanoyl, n-C14:0) [cytosol] → ADP [cytosol] + H+ [cytosol] + Phosphatidylglycerophosphate (ditetradecanoyl, n-C14:0) [periplasm] + Phosphate [cytosol]. Phosphatidylglycerophosphate transport via ABC system (n-C14:0, periplasm), encoded by k141_27_115 or k141_49_169 or k141_58_7.
- ATP [cytosol] + H2O [cytosol] + Phosphatidylglycerophosphate (ditetradec-7-enoyl, n-C14:1) [cytosol] → ADP [cytosol] + H+ [cytosol] + Phosphatidylglycerophosphate (ditetradec-7-enoyl, n-C14:1) [periplasm] + Phosphate [cytosol]. Phosphatidylglycerophosphate transport via ABC system (n-C14:1, periplasm), encoded by k141_27_115 or k141_49_169 or k141_58_7.
- ATP [cytosol] + H2O [cytosol] + Phosphatidylglycerophosphate (dihexadecanoyl, n-C16:0) [cytosol] → ADP [cytosol] + H+ [cytosol] + Phosphatidylglycerophosphate (dihexadecanoyl, n-C16:0) [periplasm] + Phosphate [cytosol]. Phosphatidylglycerophosphate transport via ABC system (n-C16:0, periplasm), encoded by k141_27_115 or k141_49_169 or k141_58_7.
- ATP [cytosol] + H2O [cytosol] + Phosphatidylglycerophosphate (dihexadec-9-enoyl, n-C16:1) [cytosol] → ADP [cytosol] + H+ [cytosol] + Phosphatidylglycerophosphate (dihexadec-9-enoyl, n-C16:1) [periplasm] + Phosphate [cytosol]. Phosphatidylglycerophosphate transport via ABC system (n-C16:1, periplasm), encoded by k141_27_115 or k141_49_169 or k141_58_7.
- ATP [cytosol] + H2O [cytosol] + Phosphatidylglycerophosphate (dioctadecanoyl, n-C18:0) [cytosol] → ADP [cytosol] + H+ [cytosol] + Phosphatidylglycerophosphate (dioctadecanoyl, n-C18:0) [periplasm] + Phosphate [cytosol]. Phosphatidylglycerophosphate transport via ABC system (n-C18:0, periplasm), encoded by k141_27_115 or k141_49_169 or k141_58_7.
- ATP [cytosol] + H2O [cytosol] + Phosphatidylglycerophosphate (dioctadec-11-enoyl, n-C18:1) [cytosol] → ADP [cytosol] + H+ [cytosol] + Phosphatidylglycerophosphate (dioctadec-11-enoyl, n-C18:1) [periplasm] + Phosphate [cytosol]. Phosphatidylglycerophosphate transport via ABC system (n-C18:1, periplasm), encoded by k141_27_115 or k141_49_169 or k141_58_7.
- H+ [periplasm] + L-Phenylalanine [periplasm] → H+ [cytosol] + L-Phenylalanine [cytosol]. L-phenylalanine reversible transport via proton symport (periplasm), encoded by k141_49_144.
- 3 Sodium [periplasm] + Phosphate [periplasm] → 3 Sodium [cytosol] + Phosphate [cytosol]. Phosphate transport in via three Na+ symporter (periplasm), encoded by k141_49_136.
- ATP [cytosol] + H2O [cytosol] + Putrescine [periplasm] → ADP [cytosol] + H+ [cytosol] + Phosphate [cytosol] + Putrescine [cytosol]. Putrescine transport via ABC system (periplasm) (EC 3.6.3.31), encoded by k141_2_2 or k141_2_5 or k141_54_66 or (k141_18_70 and k141_2_2) or (k141_21_56 and k141_2_2) or (k141_2_2 and k141_2_5) or (k141_2_2 and k141_2_3 and k141_2_5).
- 3 hydroxy cis myristol 7 en [periplasm] ⇌ 3 hydroxy cis myristol 7 en [cytosol]. R 3 Hydroxy acid transport diffusion C141   periplasm, no gene assigned.
- 3 hydroxyoctanoic acid [periplasm] ⇌ 3 hydroxyoctanoic acid [cytosol]. R 3 Hydroxy acid transport diffusion C80   periplasm, no gene assigned.
- ATP [cytosol] + H2O [cytosol] + D-Ribose [periplasm] → ADP [cytosol] + H+ [cytosol] + Phosphate [cytosol] + D-Ribose [cytosol]. D-ribose transport via ABC system (periplasm) (EC 3.6.3.17), encoded by k141_18_22 or k141_18_96 or k141_54_160 or (k141_18_22 and k141_54_9).
- ATP [cytosol] + H2O [cytosol] + Salmochelin-S4 [cytosol] → ADP [cytosol] + H+ [cytosol] + Phosphate [cytosol] + Salmochelin-S4 [periplasm]. Salmochelin S4 transport via ABC system periplasm, encoded by k141_49_169 or k141_49_51.
- Sodium [periplasm] + L-Serine [periplasm] → Sodium [cytosol] + L-Serine [cytosol]. L-serine via sodium symport (periplasm), encoded by k141_54_60.
- ATP [cytosol] + H2O [cytosol] + Sulfite [periplasm] → ADP [cytosol] + H+ [cytosol] + Phosphate [cytosol] + Sulfite [cytosol]. Sulfite transport via ABC system (periplasm), encoded by k141_18_90 or (k141_18_158 and k141_27_68).
- Succinate [periplasm] ⇌ Succinate [cytosol]. Succinate transport via diffusion in (periplasm), encoded by k141_49_325.
- 2 H+ [periplasm] + Succinate [periplasm] → 2 H+ [cytosol] + Succinate [cytosol]. Succinate transport via proton symport (2 H) (periplasm), encoded by k141_54_60.
- Phosphoenolpyruvate [cytosol] + Sucrose [periplasm] → Pyruvate [cytosol] + Sucrose 6-phosphate [cytosol]. Sucrose transport via PEP:Pyr  (periplasm), encoded by k141_27_57 or k141_49_410.
- Phosphoenolpyruvate [cytosol] + D-Tagatose [periplasm] → Pyruvate [cytosol] + D-Tagatose-1-phosphate [cytosol]. D Tagatose transport via PEPPyr PTS periplasm, encoded by k141_49_26 and k141_49_410.
- ATP [cytosol] + H2O [cytosol] + L-Threonine [periplasm] → ADP [cytosol] + H+ [cytosol] + Phosphate [cytosol] + L-Threonine [cytosol]. L-threonine transport via ABC system (periplasm), encoded by k141_54_10 and k141_54_7 and k141_54_8 and k141_54_9.
- Sodium [periplasm] + L-Threonine [periplasm] → Sodium [cytosol] + L-Threonine [cytosol]. L-threonine  via sodium symport (periplasm), encoded by k141_54_60.
- Toluene [periplasm] → Toluene [cytosol]. Toluene transport via diffusion, no gene assigned.
- H+ [periplasm] + L-Tryptophan [periplasm] → H+ [cytosol] + L-Tryptophan [cytosol]. L-tryptophan reversible transport via proton symport (periplasm), encoded by k141_49_144.
- H+ [periplasm] + L-Tyrosine [periplasm] → H+ [cytosol] + L-Tyrosine [cytosol]. L-tyrosine reversible transport via proton symport (periplasm), encoded by k141_49_144.
- H+ [periplasm] + Urate [periplasm] → H+ [cytosol] + Urate [cytosol]. Uric acid transporter, encoded by k141_21_28.
- H+ [periplasm] + Uracil [periplasm] → H+ [cytosol] + Uracil [cytosol]. Uracil transport in via proton symport (periplasm), encoded by k141_21_28 or k141_49_158.
- H+ [periplasm] + Uridine [periplasm] → H+ [cytosol] + Uridine [cytosol]. Uridine transport in via proton symport (periplasm), no gene assigned.
- ATP [cytosol] + H2O [cytosol] + L-Valine [periplasm] → ADP [cytosol] + H+ [cytosol] + Phosphate [cytosol] + L-Valine [cytosol]. L-valine transport via ABC system (periplasm), encoded by (k141_38_2 and k141_38_3 and k141_49_233) or (k141_54_10 and k141_54_7 and k141_54_8) or (k141_54_10 and k141_54_7 and k141_54_8 and k141_54_9) or (k141_54_11 and k141_54_7 and k141_54_8 and k141_54_9).
- H+ [periplasm] + L-Valine [periplasm] → H+ [cytosol] + L-Valine [cytosol]. L-valine reversible transport via proton symport (periplasm), encoded by k141_21_33.
- H+ [periplasm] + Xanthine [periplasm] → H+ [cytosol] + Xanthine [cytosol]. Xanthine transport in via proton symport (periplasm), encoded by k141_21_28 or k141_49_158.
- 4-Hydroxybenzoate [cytosol] + H+ [periplasm] → 4-Hydroxybenzoate [periplasm] + H+ [cytosol]. 4-hydroxybenzoate transport out via antiporter, no gene assigned.
- 4-Hydroxybenzoate [periplasm] + H+ [periplasm] → 4-Hydroxybenzoate [cytosol] + H+ [cytosol]. UHBZ1t LPAREN pp RPAREN, encoded by k141_49_249.
- ATP [cytosol] + H2O [cytosol] + (2R,4S)-2-methyl-2,3,3,4-tetrahydroxytetrahydrofuran [periplasm] → ADP [cytosol] + H+ [cytosol] + (2R,4S)-2-methyl-2,3,3,4-tetrahydroxytetrahydrofuran [cytosol] + Phosphate [cytosol]. Autoinducer-2 ABC transporter, encoded by k141_18_70.
- (2R,4S)-2-methyl-2,3,3,4-tetrahydroxytetrahydrofuran [cytosol] → (2R,4S)-2-methyl-2,3,3,4-tetrahydroxytetrahydrofuran [periplasm]. Quorum signal AI-2 exporter, no gene assigned.
- L-Arabinose [periplasm] + ATP [cytosol] + H2O [cytosol] → ADP [cytosol] + L-Arabinose [cytosol] + H+ [cytosol] + Phosphate [cytosol]. L-arabinose transport via ABC system (periplasm) (EC 3.6.3.17), encoded by k141_18_22.
- L-Arabinose [cytosol] + H+ [periplasm] → L-Arabinose [periplasm] + H+ [cytosol]. L-arabinose transport via proton antiport (periplasm), no gene assigned.
- L-Arginine [periplasm] + ATP [cytosol] + H2O [cytosol] → ADP [cytosol] + L-Arginine [cytosol] + H+ [cytosol] + Phosphate [cytosol]. L-arginine transport via ABC system (periplasm) (EC 3.6.3.21), encoded by k141_18_123 or k141_54_122 or k141_54_175 or (k141_13_82 and k141_13_83) or (k141_13_82 and k141_18_123) or (k141_13_74 and k141_18_123 and k141_54_175) or (k141_13_82 and k141_18_123 and k141_18_51) or (k141_13_83 and k141_18_122 and k141_2_57) or (k141_18_122 and k141_2_57 and k141_54_175) or (k141_38_2 and k141_38_3 and k141_49_233) or (k141_13_83 and k141_18_122 and k141_2_57 and k141_54_174).
- L-Arginine [cytosol] + H+ [periplasm] → L-Arginine [periplasm] + H+ [cytosol]. L-arginine transport out via proton antiport (cytoplasm to periplasm), no gene assigned.
- L-Arginine [periplasm] + H+ [periplasm] → L-Arginine [cytosol] + H+ [cytosol]. L lysine transport in via proton symport  periplasm, encoded by k141_49_212.
- ATP [cytosol] + Choline [periplasm] + H2O [cytosol] → ADP [cytosol] + Choline [cytosol] + H+ [cytosol] + Phosphate [cytosol]. Choline transport via ABC system (periplasm), encoded by k141_18_90 and k141_18_91.
- Choline [cytosol] + H+ [periplasm] → Choline [periplasm] + H+ [cytosol]. Choline transport via proton antiport (periplasm), no gene assigned.
- Choline [periplasm] + H+ [periplasm] → Choline [cytosol] + H+ [cytosol]. Choline transport via proton symport (periplasm), encoded by k141_58_49.
- Choline [periplasm] + Sodium [periplasm] → Choline [cytosol] + Sodium [cytosol]. Choline  sodium cotransport, encoded by k141_58_49.
- ATP [cytosol] + Chromate [periplasm] + H2O [cytosol] → ADP [cytosol] + Chromate [cytosol] + H+ [cytosol] + Phosphate [cytosol]. Chromate transport via ABC system (periplasm), encoded by k141_18_90 or (k141_18_158 and k141_27_68).
- Chromate [cytosol] + H+ [periplasm] → Chromate [periplasm] + H+ [cytosol]. Chromate transport out via proton antiport (cytoplasm to periplasm), no gene assigned.
- ATP [cytosol] + L-Cysteine [cytosol] + H2O [cytosol] → ADP [cytosol] + L-Cysteine [periplasm] + H+ [cytosol] + Phosphate [cytosol]. L-cysteine export via ABC system (cytoplasm to periplasm) (EC 3.6.3.21), encoded by k141_49_293 or k141_49_51 or k141_58_7 or k141_58_8.
- ATP [cytosol] + L-Cysteine [periplasm] + H2O [cytosol] → ADP [cytosol] + L-Cysteine [cytosol] + H+ [cytosol] + Phosphate [cytosol]. L-cysteine uptake via ABC system (periplasm) (EC 3.6.3.21), encoded by (k141_13_74 and k141_18_123 and k141_19_53) or (k141_13_74 and k141_18_123 and k141_49_234).
- ATP [cytosol] + Glycine betaine [periplasm] + H2O [cytosol] → ADP [cytosol] + Glycine betaine [cytosol] + H+ [cytosol] + Phosphate [cytosol]. Glycine betaine transport via ABC system (periplasm), encoded by k141_18_90 or (k141_18_90 and k141_18_91).
- Glycine betaine [cytosol] + H+ [periplasm] → Glycine betaine [periplasm] + H+ [cytosol]. Glycine betaine transport via proton antiport (periplasm), no gene assigned.
- Glycine betaine [periplasm] + H+ [periplasm] → Glycine betaine [cytosol] + H+ [cytosol]. Glycine betaine transport via proton symport (periplasm), encoded by k141_58_49.
- Glycine betaine [periplasm] + Sodium [periplasm] → Glycine betaine [cytosol] + Sodium [cytosol]. Betaine transport  sodium symport, encoded by k141_58_49.
- ATP [cytosol] + Reduced glutathione [cytosol] + H2O [cytosol] → ADP [cytosol] + Reduced glutathione [periplasm] + H+ [cytosol] + Phosphate [cytosol]. Glutathione export via ABC system (cytoplasm to periplasm), encoded by k141_27_115 or k141_49_293 or k141_49_51 or k141_58_7 or k141_58_8.
- ATP [cytosol] + Reduced glutathione [periplasm] + H2O [cytosol] → ADP [cytosol] + Reduced glutathione [cytosol] + H+ [cytosol] + Phosphate [cytosol]. Reduced glutathione via ABC system (periplasm), encoded by (k141_13_35 and k141_13_38) or (k141_13_35 and k141_13_38 and k141_59_17) or (k141_13_36 and k141_13_38 and k141_59_17).
- ATP [cytosol] + H2O [cytosol] + L-Lysine [periplasm] → ADP [cytosol] + H+ [cytosol] + L-Lysine [cytosol] + Phosphate [cytosol]. L-lysine transport via ABC system (periplasm) (EC 3.6.3.21), encoded by k141_54_175 or (k141_13_82 and k141_13_83) or (k141_13_74 and k141_18_123 and k141_54_175) or (k141_13_83 and k141_18_122 and k141_2_57) or (k141_18_122 and k141_2_57 and k141_54_175) or (k141_18_123 and k141_2_56 and k141_49_234) or (k141_13_83 and k141_18_122 and k141_2_57 and k141_54_174) or (k141_18_51 and k141_18_53 and k141_19_54 and k141_2_55).
- H+ [periplasm] + L-Lysine [cytosol] → H+ [cytosol] + L-Lysine [periplasm]. L-lysine transport out via proton antiport (cytoplasm to periplasm), no gene assigned.
- H+ [periplasm] + L-Lysine [periplasm] → H+ [cytosol] + L-Lysine [cytosol]. L-lysine transport in via proton symport (periplasm), encoded by k141_49_212.
- ATP [cytosol] + H2O [cytosol] + Protoheme [periplasm] → ADP [cytosol] + H+ [cytosol] + Protoheme [cytosol] + Phosphate [cytosol]. Protoheme transport via ABC system  periplasm to cytosol, encoded by k141_49_307.
- ATP [cytosol] + H2O [cytosol] + Protoheme [cytosol] → ADP [cytosol] + H+ [cytosol] + Protoheme [periplasm] + Phosphate [cytosol]. Protoheme transport via ABC system (periplasm) (EC 3.6.3.41), no gene assigned.
- ATP [cytosol] + H2O [cytosol] + Spermidine [periplasm] → ADP [cytosol] + H+ [cytosol] + Phosphate [cytosol] + Spermidine [cytosol]. Spermidine transport via ABC system (periplasm) (EC 3.6.3.31), encoded by k141_2_2 or k141_2_5 or (k141_2_2 and k141_2_3 and k141_2_5).
- H+ [periplasm] + Spermidine [cytosol] → H+ [cytosol] + Spermidine [periplasm]. Spermidine transport out via proton antiport (periplasm), no gene assigned.

Subsystem: Transport, Inner Membrane